ModelinRefCondition_pre8 (SystemsBioinformatics/cbmpy): Glycerophospholipid metabolism
Organism: an organism or community that the file does not name
24 reactions.
The model file names no subsystems; reactions are grouped by the subsystem or pathway that their identifiers have in BiGG, VMH, KEGG or MetaCyc, so a group may be only a fragment of its pathway.

1. glycerol-3-phosphate acyltransferase (C16_1) (G3PAT161), EC 2.3.1.15
   cis-hexadec-9-enoyl-[acyl-carrier protein] (n-C16_1) + Glycerol 3-phosphate → acyl carrier protein + 1-hexadec-9-enoyl-sn-glycerol 3-phosphate  (cytosol)

2. 1-hexadec-7-enoyl-sn-glycerol 3-phosphate O-acyltransferase (n-C16_1) (AGPAT161), EC 2.3.1.51
   cis-hexadec-9-enoyl-[acyl-carrier protein] (n-C16_1) + 1-hexadec-9-enoyl-sn-glycerol 3-phosphate → acyl carrier protein + 1,2-dihexadec-9-enoyl-sn-glycerol 3-phosphate  (cytosol)

3. Phosphatidate phosphatase (n-C16_1) (PAPA161)
   H2O + 1,2-dihexadec-9-enoyl-sn-glycerol 3-phosphate → Phosphate + 1,2-Diacyl-sn-glycerol (dihexadec-9-enoyl, n-C16_1)  (cytosol)

4. CDP-diacylglycerol synthetase (n-C16_1) (DASYN161), EC 2.7.7.41
   H+ + 1,2-dihexadec-9-enoyl-sn-glycerol 3-phosphate + CTP → Diphosphate + CDP-1,2-dihexadec-9-enoylglycerol  (cytosol)

5. Phosphatidylglycerol synthase (n-C16_1) (PGSA161), EC 2.7.8.5
   CDP-1,2-dihexadec-9-enoylglycerol + Glycerol 3-phosphate → H+ + CMP + Phosphatidylglycerophosphate (dihexadec-9-enoyl, n-C16_1)  (cytosol)

6. phosphatidylglycerol phosphate phosphatase (n-C16_1) (PGPP161), EC 3.1.3.27
   H2O + Phosphatidylglycerophosphate (dihexadec-9-enoyl, n-C16_1) → Phosphate + Phosphatidylglycerol (dihexadec-9-enoyl, n-C16_1)  (cytosol)

7. glycerol-3-phosphate acyltransferase (C16_0) (G3PAT160), EC 2.3.1.15
   Palmitoyl-ACP (n-C16_0ACP) + Glycerol 3-phosphate → acyl carrier protein + 1-hexadecanoyl-sn-glycerol 3-phosphate  (cytosol)

8. 1-hexadecanoyl-sn-glycerol 3-phosphate O-acyltransferase (n-C16_0) (AGPAT160), EC 2.3.1.51
   Palmitoyl-ACP (n-C16_0ACP) + 1-hexadecanoyl-sn-glycerol 3-phosphate → acyl carrier protein + 1,2-dihexadecanoyl-sn-glycerol 3-phosphate  (cytosol)

9. CDP-diacylglycerol synthetase (n-C16_0) (DASYN160), EC 2.7.7.41
   H+ + 1,2-dihexadecanoyl-sn-glycerol 3-phosphate + CTP → Diphosphate + CDP-1,2-dihexadecanoylglycerol  (cytosol)

10. Phosphatidylglycerol synthase (n-C16_0) (PGSA160), EC 2.7.8.5
   CDP-1,2-dihexadecanoylglycerol + Glycerol 3-phosphate → H+ + CMP + Phosphatidylglycerophosphate (dihexadecanoyl, n-C16_0)  (cytosol)

11. phosphatidylglycerol phosphate phosphatase (n-C16_0) (PGPP160), EC 3.1.3.27
   H2O + Phosphatidylglycerophosphate (dihexadecanoyl, n-C16_0) → Phosphate + Phosphatidylglycerol (dihexadecanoyl, n-C16_0)  (cytosol)

12. Phosphatidate phosphatase (n-C16_0) (PAPA160), EC 3.1.3.4
   H2O + 1,2-dihexadecanoyl-sn-glycerol 3-phosphate → Phosphate + 1,2-Diacyl-sn-glycerol (dihexadecanoyl, n-C16_0)  (cytosol)

13. glycerol-3-phosphate acyltransferase (C18_1) (G3PAT181), EC 2.3.1.15
   cis-octadec-11-enoyl-[acyl-carrier protein] (n-C18_1) + Glycerol 3-phosphate → acyl carrier protein + 1-octadec-11-enoyl-sn-glycerol 3-phosphate  (cytosol)

14. 1-octadec-7-enoyl-sn-glycerol 3-phosphate O-acyltransferase (n-C18_1) (AGPAT181), EC 2.3.1.51
   1-octadec-11-enoyl-sn-glycerol 3-phosphate + cis-octadec-11-enoyl-[acyl-carrier protein] (n-C18_1) → acyl carrier protein + 1,2-dioctadec-11-enoyl-sn-glycerol 3-phosphate  (cytosol)

15. CDP-diacylglycerol synthetase (n-C18_1) (DASYN181), EC 2.7.7.41
   H+ + 1,2-dioctadec-11-enoyl-sn-glycerol 3-phosphate + CTP → Diphosphate + CDP-1,2-dioctadec-11-enoylglycerol  (cytosol)

16. Phosphatidylglycerol synthase (n-C18_1) (PGSA181), EC 2.7.8.5
   CDP-1,2-dioctadec-11-enoylglycerol + Glycerol 3-phosphate → H+ + CMP + Phosphatidylglycerophosphate (dioctadec-11-enoyl, n-C18_1)  (cytosol)

17. phosphatidylglycerol phosphate phosphatase (n-C18_1) (PGPP181), EC 3.1.3.27
   H2O + Phosphatidylglycerophosphate (dioctadec-11-enoyl, n-C18_1) → Phosphate + Phosphatidylglycerol (dioctadec-enoyl, n-C18_1)  (cytosol)

18. Phosphatidate phosphatase (n-C18_1) (PAPA181)
   H2O + 1,2-dioctadec-11-enoyl-sn-glycerol 3-phosphate → Phosphate + 1,2-Diacyl-sn-glycerol (dioctadec-11-enoyl, n-C18_1)  (cytosol)

19. glycerol-3-phosphate acyltransferase (C18_0) (G3PAT180), EC 2.3.1.15
   Octadecanoyl-ACP (n-C18_0ACP) + Glycerol 3-phosphate → acyl carrier protein + 1-octadecanoyl-sn-glycerol 3-phosphate  (cytosol)

20. 1-octadecanoyl-sn-glycerol 3-phosphate O-acyltransferase (n-C18_0) (AGPAT180), EC 2.3.1.51
   1-octadecanoyl-sn-glycerol 3-phosphate + Octadecanoyl-ACP (n-C18_0ACP) → acyl carrier protein + 1,2-dioctadecanoyl-sn-glycerol 3-phosphate  (cytosol)

21. Phosphatidate phosphatase (n-C18_0) (PAPA180)
   H2O + 1,2-dioctadecanoyl-sn-glycerol 3-phosphate → Phosphate + 1,2-Diacyl-sn-glycerol (dioctadecanoyl, n-C18_0)  (cytosol)

22. CDP-diacylglycerol synthetase (n-C18_0) (DASYN180), EC 2.7.7.41
   H+ + 1,2-dioctadecanoyl-sn-glycerol 3-phosphate + CTP → Diphosphate + CDP-1,2-dioctadecanoylglycerol  (cytosol)

23. Phosphatidylglycerol synthase (n-C18_0) (PGSA180), EC 2.7.8.5
   CDP-1,2-dioctadecanoylglycerol + Glycerol 3-phosphate → H+ + CMP + Phosphatidylglycerophosphate (dioctadecanoyl, n-C18_0)  (cytosol)

24. phosphatidylglycerol phosphate phosphatase (n-C18_0) (PGPP180), EC 3.1.3.27
   H2O + Phosphatidylglycerophosphate (dioctadecanoyl, n-C18_0) → Phosphate + Phosphatidylglycerol (dioctadecanoyl, n-C18_0)  (cytosol)